One subsystem of Path2Models BMID000000142809, a genome-scale metabolic model of Actinobacillus suis H91-0380: 3 reactions and 4 genes.
The model assigns no subsystems; reactions are grouped by the KEGG pathway of their KEGG reaction, so a group may be only a fragment of its pathway. Arrows are two-way because the pipeline did not curate directions.

- H2O + crotonoyl-CoA(4-) <-> (S)-3-hydroxybutanoyl-CoA(4-) in the intracellular. (S)-3-Hydroxybutanoyl-CoA hydro-lyase (EC 4.2.1.-, 4.2.1.116, 4.2.1.17, 4.2.1.55), encoded by ASU2_05250. KEGG R03026.
- H2O + 4-nitrophenyl phosphate <-> H(+) + 4-nitrophenolate + phosphate in the intracellular. 4-Nitrophenyl phosphate phosphohydrolase (EC 3.1.3.1, 3.1.3.2, 3.1.3.41), encoded by ASU2_03350 or ASU2_07155. KEGG R03024.
- H2O + Benzoyl phosphate <-> 2 H(+) + benzoate + phosphate in the intracellular. Benzoyl phosphate phosphohydrolase (EC 3.6.1.7), encoded by ASU2_06400. KEGG R01421.

Subsystem: Aminobenzoate degradation